One subsystem of Bacteroides thetaiotaomicron VPI-5482 (mmundy42/cobrababel), a genome-scale metabolic model of Bacteroides thetaiotaomicron: 84 reactions and 73 genes.
The model file names no subsystems; reactions are grouped by the subsystem or pathway that their identifiers have in BiGG, VMH, KEGG or MetaCyc, so a group may be only a fragment of its pathway.

1. Adenosyl cobinamide phosphate guanyltransferase, EC 2.7.1.156
   Adenosyl cobinamide phosphate + GTP + proton → Adenosine-GDP-cobinamide + Diphosphate  (cytosol)

2. Adenosylcobalamin 5-phosphate synthase, EC 3.1.3.73
   Adenosine-GDP-cobinamide + N1-(alpha-D-ribosyl)-5,6-dimethylbenzimidazole → Adenosylcobalamin + GMP + proton  (cytosol)

3. cob(I)alamin adenosyltransferase, EC 2.5.1.17
   ATP + Cob(I)alamin + proton ⇌ Adenosylcobalamin + triphosphate(5-)  (cytosol)
   Genes: 6666666.58896.peg.2951 [g160]

4. Cobinamide adenyltransferase, EC 2.5.1.17
   ATP + Cobinamide + proton ⇌ Adenosyl cobinamide + triphosphate(5-)  (cytosol)
   Genes: 6666666.58896.peg.2951 [g160]

5. acyl-carrier protein synthase, EC 2.7.8.7
   apoprotein + Coenzyme A → acyl carrier protein + proton + adenosine 3',5'-bismonophosphate(4-)  (cytosol)

6. 8-amino-7-oxononanoate synthase (pimeloyl-ACP), EC 2.3.1.47
   L-alanine + proton + Pimeloyl-ACP ⇌ 8-Amino-7-oxononanoate + acyl carrier protein + carbon dioxide  (cytosol)
   Genes: 6666666.58896.peg.1443 [g807] or 6666666.58896.peg.870 [g341]

7. adenosylmethionine-8-amino-7-oxononanoate transaminase, EC 2.6.1.62
   8-Amino-7-oxononanoate + S-Adenosyl-L-methionine ⇌ S-Adenosyl-4-methylthio-2-oxobutanoate + 7,8-Diaminononanoate  (cytosol)
   Genes: 6666666.58896.peg.1536 [g100]

8. dethiobiotin synthase, EC 6.3.3.3
   ATP + carbon dioxide + 7,8-Diaminononanoate → ADP + Dethiobiotin + 3 proton + hydrogenphosphate  (cytosol)
   Genes: 6666666.58896.peg.1540 [g203]

9. Biotin synthase, EC 2.8.1.6
   S-Adenosyl-L-methionine + Dethiobiotin + Sulfur → Biotin + 5-Deoxyadenosine + proton + L-methionine  (cytosol)
   Genes: 6666666.58896.peg.1536 [g100]

10. 8-amino-7-oxononanoate synthase, EC 2.3.1.47
   L-alanine + proton + Pimeloyl-CoA ⇌ 8-Amino-7-oxononanoate + carbon dioxide + Coenzyme A  (cytosol)
   Genes: 6666666.58896.peg.915 [g106] or 6666666.58896.peg.1537 [g107]

11. 4-amino-4-deoxychorismate synthase, EC 2.6.1.85
   chorismate + L-glutamine → 4-amino-4-deoxychorismate + L-glutamate(1-)  (cytosol)
   Genes: 6666666.58896.peg.810 [g52] or 6666666.58896.peg.557 [g53] or 6666666.58896.peg.557 [g53]

12. 4-aminobenzoate synthase, EC 4.1.3.38
   4-amino-4-deoxychorismate → 4-Aminobenzoate + proton + pyruvate  (cytosol)
   Genes: 6666666.58896.peg.811 [g51]

13. dihydropteroate synthase, EC 2.5.1.15
   4-Aminobenzoate + 6-hydroxymethyl-dihydropterin pyrophosphate → Dihydropteroate + Diphosphate  (cytosol)
   Genes: 6666666.58896.peg.3644 [g810]

14. dihydrofolate synthase, EC 6.3.2.12
   ATP + Dihydropteroate + L-glutamate(1-) → ADP + 7,8-Dihydrofolate + proton + hydrogenphosphate  (cytosol)
   Genes: 6666666.58896.peg.1420 [g214] and 6666666.58896.peg.1420 [g214]

15. dihydrofolate reductase, EC 1.5.1.3
   7,8-Dihydrofolate + proton + Nicotinamide adenine dinucleotide phosphate - reduced ⇌ Nicotinamide adenine dinucleotide phosphate + 5,6,7,8-Tetrahydrofolate  (cytosol)
   Genes: 6666666.58896.peg.2200 [g212] or 6666666.58896.peg.117 [g213]

16. 1-deoxy-D-xylulose 5-phosphate synthase, EC 4.1.3.37
   Glyceraldehyde 3-phosphate + proton + pyruvate → carbon dioxide + 1-deoxy-D-xylulose 5-phosphate  (cytosol)
   Genes: 6666666.58896.peg.1496 [g241] or 6666666.58896.peg.4368 [g242]

17. thiazole phosphate synthesis
   ATP + L-cysteine + 1-deoxy-D-xylulose 5-phosphate + L-tyrosine → 4-Hydroxy-benzyl alcohol + 4-Methyl-5-(2-phosphoethyl)-thiazole + L-alanine + AMP + carbon dioxide + Water + proton + Diphosphate  (cytosol)
   Genes: 6666666.58896.peg.682 [g640] and 6666666.58896.peg.685 [g641] and 6666666.58896.peg.683 [g642] and 6666666.58896.peg.687 [g643]

18. thiamine-phosphate diphosphorylase, EC 2.5.1.3
   2-Methyl-4-amino-5-hydroxymethylpyrimidine diphosphate + 4-Methyl-5-(2-phosphoethyl)-thiazole + proton → Diphosphate + Thiamin monophosphate  (cytosol)
   Genes: 6666666.58896.peg.681 [g648] or 6666666.58896.peg.686 [g649]

19. Pyridoxine 5-phosphate synthase, EC 2.6.99.2
   1-deoxy-D-xylulose 5-phosphate + Nicotinamide adenine dinucleotide + O-Phospho-4-hydroxy-L-threonine → carbon dioxide + 2 Water + proton + Nicotinamide adenine dinucleotide - reduced + Pyridoxine 5'-phosphate + hydrogenphosphate  (cytosol)
   Genes: 6666666.58896.peg.3916 [g813]

20. pyridoxine 5-phosphate oxidase (anaerboic, EC 1.4.3.5
   Nicotinamide adenine dinucleotide + Pyridoxine 5'-phosphate → proton + Nicotinamide adenine dinucleotide - reduced + Pyridoxal 5'-phosphate  (cytosol)
   Genes: 6666666.58896.peg.1577 [g814]

21. Glutamyl-tRNA synthetase, EC 6.1.1.17
   ATP + L-glutamate(1-) + tRNA (Glu) → AMP + L-Glutamyl-tRNA(Glu) + Diphosphate  (cytosol)
   Genes: 6666666.58896.peg.2939 [g327]

22. O-Phospho-4-hydroxy-L-threonine:2-oxoglutarate aminotransferase, EC 2.6.1.52
   L-glutamate(1-) + 2-Oxo-3-hydroxy-4-phosphobutanoate ⇌ 2-Oxoglutarate + O-Phospho-4-hydroxy-L-threonine  (cytosol)
   Genes: 6666666.58896.peg.1226 [g498]

23. 4-Hydroxy-L-threonine synthase, EC 4.2.3.1
   Water + O-Phospho-4-hydroxy-L-threonine → 4-Hydroxy-L-threonine + hydrogenphosphate  (cytosol)
   Genes: 6666666.58896.peg.2568 [g15]

24. 5-amino-6-(5-phosphoribosylamino)uracil reductase, EC 1.1.1.193
   5-Amino-6-(5-phosphoribosylamino)uracil + proton + Nicotinamide adenine dinucleotide phosphate - reduced → 5-Amino-6-(5-phosphoribitylamino)uracil + Nicotinamide adenine dinucleotide phosphate  (cytosol)
   Genes: 6666666.58896.peg.3975 [g108]

25. pyrimidine phosphatase, EC 3.1.3.-
   5-Amino-6-(5-phosphoribitylamino)uracil + Water → 4-(1-D-Ribitylamino)-5-aminouracil + hydrogenphosphate  (cytosol)

26. riboflavin synthase, EC 2.5.1.9
   4-(1-D-Ribitylamino)-5-aminouracil + 3,4-dihydroxy-2-butanone 4-phosphate → 6,7-Dimethyl-8-(1-D-ribityl)lumazine + 2 Water + hydrogenphosphate  (cytosol)
   Genes: 6666666.58896.peg.4538 [g583]

27. riboflavin synthase, EC 2.5.1.9
   2 6,7-Dimethyl-8-(1-D-ribityl)lumazine → 4-(1-D-Ribitylamino)-5-aminouracil + Riboflavin  (cytosol)
   Genes: 6666666.58896.peg.1402 [g584]

28. riboflavin kinase, EC 2.7.1.26
   ATP + Riboflavin → ADP + FMN + proton  (cytosol)
   Genes: 6666666.58896.peg.2721 [g262] and 6666666.58896.peg.2721 [g262]

29. FMN adenylyltransferase, EC 2.7.7.2
   ATP + FMN + proton → Flavin adenine dinucleotide oxidized + Diphosphate  (cytosol)
   Genes: 6666666.58896.peg.2721 [g262] and 6666666.58896.peg.2721 [g262]

30. FMN reductase, EC 1.5.1.29
   FMN + proton + Nicotinamide adenine dinucleotide phosphate - reduced → Reduced FMN + Nicotinamide adenine dinucleotide phosphate  (cytosol)
   Genes: 6666666.58896.peg.1221 [g263] or 6666666.58896.peg.2305 [g264] or 6666666.58896.peg.233 [g265]

31. aspartate 1-decarboxylase, EC 4.1.1.15
   L-aspartate(1-) + proton → beta-alanine + carbon dioxide  (cytosol)
   Genes: 6666666.58896.peg.4597 [g124]

32. pantothenate synthase, EC 6.3.2.1
   beta-alanine + ATP + (R)-Pantoate → AMP + proton + (R)-Pantothenate + Diphosphate  (cytosol)
   Genes: 6666666.58896.peg.4596 [g510]

33. pantothenate kinase, EC 2.7.1.33
   ATP + (R)-Pantothenate → D-4'-Phosphopantothenate + ADP + proton  (cytosol)
   Genes: 6666666.58896.peg.4654 [g550]

34. L-aspartate oxidase, EC 1.4.3.16
   L-aspartate(1-) + O2 → Hydrogen peroxide + proton + Iminoaspartate  (cytosol)
   Genes: 6666666.58896.peg.3402 [g130]

35. quinolinate synthase, EC 4.1.99.-
   Dihydroxyacetone phosphate + Iminoaspartate → 2 Water + hydrogenphosphate + quinolinate(2-)  (cytosol)
   Genes: 6666666.58896.peg.3381 [g582]

36. nicotinate-nucleotide diphosphorylase (carboxylating), EC 2.4.2.19
   2 proton + 5-Phospho-alpha-D-ribose 1-diphosphate + quinolinate(2-) → carbon dioxide + Nicotinate D-ribonucleotide + Diphosphate  (cytosol)
   Genes: 6666666.58896.peg.1661 [g485]

37. Nicotinate-nucleotide dimethylbenzimidazole phosphoribosyltransferase, EC 2.4.2.21
   5,6-Dimethylbenzimidazole + Nicotinate D-ribonucleotide → N1-(5-Phospho-alpha-D-ribosyl)-5,6-dimethylbenzimidazole + proton + Nicotinate  (cytosol)

38. alpha-ribazole 5-phosphate phosphatase, EC 3.1.3.-
   N1-(5-Phospho-alpha-D-ribosyl)-5,6-dimethylbenzimidazole + Water → hydrogenphosphate + N1-(alpha-D-ribosyl)-5,6-dimethylbenzimidazole  (cytosol)

39. 3,4-Dihydroxy-2-butanone-4-phosphate synthase, EC 4.1.99.12
   D-ribulose 5-phosphate(2-) → 3,4-dihydroxy-2-butanone 4-phosphate + Formate + proton  (cytosol)
   Genes: 6666666.58896.peg.2583 [g202] and 6666666.58896.peg.2583 [g202]

40. dephospho-CoA kinase, EC 2.7.1.24
   ATP + Dephospho-CoA → ADP + Coenzyme A + proton  (cytosol)
   Genes: 6666666.58896.peg.4895 [g228]

41. Erythrose 4-phosphate dehydrogenase, EC 1.2.1.72
   D-Erythrose 4-phosphate + Water + Nicotinamide adenine dinucleotide ⇌ 4-Phospho-D-erythronate + 2 proton + Nicotinamide adenine dinucleotide - reduced  (cytosol)
   Genes: 6666666.58896.peg.4549 [g244]

42. Erythronate 4-phosphate (4per) dehydrogenase, EC 1.1.1.290
   4-Phospho-D-erythronate + Nicotinamide adenine dinucleotide ⇌ proton + Nicotinamide adenine dinucleotide - reduced + 2-Oxo-3-hydroxy-4-phosphobutanoate  (cytosol)
   Genes: 6666666.58896.peg.3592 [g518]

43. GTP cyclohydrolase I, EC 3.5.4.16
   GTP + Water → 7,8-dihydroneopterin 3'-triphosphate(4-) + Formate + proton  (cytosol)
   Genes: 6666666.58896.peg.4188 [g337]

44. GTP diphosphokinase, EC 2.7.6.5
   ATP + GTP → AMP + Guanosine 3-diphosphate 5-triphosphate + proton  (cytosol)
   Genes: 6666666.58896.peg.4258 [g338] or 6666666.58896.peg.736 [g339]

45. isochorismate synthase, EC 5.4.99.6
   chorismate ⇌ Isochorismate  (cytosol)
   Genes: 6666666.58896.peg.5003 [g358] or 6666666.58896.peg.5003 [g358]

46. 2-C-methyl-D-erythritol 4-phosphate cytidylyltransferase, EC 2.7.7.60
   2-C-methyl-D-erythritol 4-phosphate + CTP + proton → 4-(cytidine 5-diphospho)-2-C-methyl-D-erythritol + Diphosphate  (cytosol)
   Genes: 6666666.58896.peg.3077 [g443] or 6666666.58896.peg.1761 [g444] or 6666666.58896.peg.4180 [g445]

47. 4-(cytidine 5-diphospho)-2-C-methyl-D-erythritol kinase, EC 2.7.1.148
   4-(cytidine 5-diphospho)-2-C-methyl-D-erythritol + ATP → 2-phospho-4-(cytidine 5-diphospho)-2-C-methyl-D-erythritol + ADP + proton  (cytosol)
   Genes: 6666666.58896.peg.656 [g169]

48. 2-C-methyl-D-erythritol 2,4-cyclodiphosphate synthase, EC 4.6.1.12
   2-phospho-4-(cytidine 5-diphospho)-2-C-methyl-D-erythritol → 2-C-methyl-D-erythritol 2,4-cyclodiphosphate + CMP  (cytosol)
   Genes: 6666666.58896.peg.4137 [g442]

49. 2C-methyl-D-erythritol 2,4 cyclodiphosphate dehydratase, EC 1.17.7.1
   2-C-methyl-D-erythritol 2,4-cyclodiphosphate + Nicotinamide adenine dinucleotide - reduced → 1-hydroxy-2-methyl-2-(E)-butenyl 4-diphosphate + Water + Nicotinamide adenine dinucleotide  (cytosol)
   Genes: 6666666.58896.peg.2693 [g441]

50. 1-hydroxy-2-methyl-2-(E)-butenyl 4-diphosphate reductase (dmpp), EC 1.17.1.2
   1-hydroxy-2-methyl-2-(E)-butenyl 4-diphosphate + proton + Nicotinamide adenine dinucleotide - reduced → Dimethylallyl diphosphate + Water + Nicotinamide adenine dinucleotide  (cytosol)
   Genes: 6666666.58896.peg.2214 [g227]

51. dimethylallyltranstransferase, EC 2.5.1.1
   Dimethylallyl diphosphate + Isopentenyl diphosphate → Geranyl diphosphate + Diphosphate  (cytosol)
   Genes: (6666666.58896.peg.3487 [g225] or 6666666.58896.peg.2211 [g226]) and 6666666.58896.peg.3487 [g225] and (6666666.58896.peg.3487 [g225] or 6666666.58896.peg.2211 [g226]) and (6666666.58896.peg.3487 [g225] or 6666666.58896.peg.2211 [g226])

52. geranyltranstransferase, EC 2.5.1.10
   Geranyl diphosphate + Isopentenyl diphosphate → Farnesyl diphosphate + Diphosphate  (cytosol)
   Genes: (6666666.58896.peg.3487 [g225] or 6666666.58896.peg.2211 [g226]) and 6666666.58896.peg.3487 [g225] and (6666666.58896.peg.3487 [g225] or 6666666.58896.peg.2211 [g226]) and (6666666.58896.peg.3487 [g225] or 6666666.58896.peg.2211 [g226])

53. isopentenyl-diphosphate D-isomerase, EC 5.3.3.2
   Isopentenyl diphosphate ⇌ Dimethylallyl diphosphate  (cytosol)
   Genes: 6666666.58896.peg.4229 [g367] or 6666666.58896.peg.4472 [g368]

54. 1-hydroxy-2-methyl-2-(E)-butenyl 4-diphosphate reductase (ipdp), EC 1.17.1.2
   1-hydroxy-2-methyl-2-(E)-butenyl 4-diphosphate + proton + Nicotinamide adenine dinucleotide - reduced → Water + Isopentenyl diphosphate + Nicotinamide adenine dinucleotide  (cytosol)
   Genes: 6666666.58896.peg.2214 [g227]

55. 3-methyl-2-oxobutanoate hydroxymethyltransferase, EC 2.1.2.11
   3-methyl-2-oxobutanoate + Water + 5,10-Methylenetetrahydrofolate → 2-Dehydropantoate + 5,6,7,8-Tetrahydrofolate  (cytosol)
   Genes: 6666666.58896.peg.734 [g463]

56. NAD kinase, EC 2.7.1.23
   ATP + Nicotinamide adenine dinucleotide → ADP + proton + Nicotinamide adenine dinucleotide phosphate  (cytosol)
   Genes: 6666666.58896.peg.4174 [g477]

57. NAD synthase (nh3), EC 6.3.1.5
   ATP + Deamino-NAD+ + Ammonium → AMP + proton + Nicotinamide adenine dinucleotide + Diphosphate  (cytosol)
   Genes: 6666666.58896.peg.221 [g478]

58. porphobilinogen synthase, EC 4.2.1.24
   2 5-Amino-4-oxopentanoate → 2 Water + proton + Porphobilinogen  (cytosol)

59. hydroxymethylbilane synthase, EC 4.3.1.8
   Water + 4 Porphobilinogen → Hydroxymethylbilane + 4 Ammonium  (cytosol)

60. uroporphyrinogen-III synthase, EC 4.2.1.75
   Hydroxymethylbilane → Water + Uroporphyrinogen III  (cytosol)

61. uroporphyrinogen methyltransferase, EC 2.1.1.107
   2 S-Adenosyl-L-methionine + Uroporphyrinogen III → 2 S-Adenosyl-L-homocysteine + dihydrosirohydrochlorin + proton  (cytosol)

62. sirohydrochlorin dehydrogenase (NAD), EC 1.3.1.76, 2.1.1.107
   dihydrosirohydrochlorin + Nicotinamide adenine dinucleotide → proton + Nicotinamide adenine dinucleotide - reduced + sirohydrochlorin  (cytosol)

63. sirohydrochlorin ferrochelatase, EC 2.1.1.107, 1.3.1.76, 4.99.1.4
   Fe2+ + sirohydrochlorin → 3 proton + Siroheme  (cytosol)

64. phosphopantothenoylcysteine decarboxylase, EC 4.1.1.36
   N-((R)-4-Phosphopantothenoyl)-L-cysteine + proton → carbon dioxide + Pantetheine 4'-phosphate  (cytosol)
   Genes: 6666666.58896.peg.1449 [g554] and 6666666.58896.peg.1449 [g554]

65. guanosine-3,5-bis(diphosphate) 3-diphosphatase, EC 3.1.7.2
   Water + Guanosine 3,5-bis(diphosphate) → GDP + Diphosphate  (cytosol)
   Genes: 6666666.58896.peg.4258 [g338]

66. pyridoxamine kinase, EC 4.2.3.12
   ATP + Pyridoxamine → ADP + proton + Pyridoxamine 5'-phosphate  (cytosol)
   Genes: 6666666.58896.peg.4751 [g580]

67. pyridoxine kinase, EC 3.4.2.1
   ATP + Pyridoxine → ADP + proton + Pyridoxine 5'-phosphate  (cytosol)
   Genes: 6666666.58896.peg.4751 [g580]

68. 2-succinyl-6-hydroxy-2,4-cyclohexadiene-1-carboxylate synthase, EC 4.2.99.20
   2-Succinyl-5-enolpyruvyl-6-hydroxy-3-cyclohexene-1-carboxylate → 2-Succinyl-6-hydroxy-2,4-cyclohexadiene-1-carboxylate + pyruvate  (cytosol)

69. O-succinylbenzoate-CoA synthase, EC 4.2.1.-
   2-Succinyl-6-hydroxy-2,4-cyclohexadiene-1-carboxylate → Water + o-Succinylbenzoate  (cytosol)
   Genes: 6666666.58896.peg.5006 [g611]

70. o-succinylbenzoate-CoA ligase, EC 6.2.1.26
   ATP + Coenzyme A + o-Succinylbenzoate → AMP + Diphosphate + O-Succinylbenzoyl-CoA  (cytosol)
   Genes: 6666666.58896.peg.5007 [g610]

71. naphthoate synthase, EC 4.1.3.36
   O-Succinylbenzoyl-CoA → Coenzyme A + 1,4-Dihydroxy-2-naphthoate  (cytosol)
   Genes: 6666666.58896.peg.5005 [g486]

72. 1,4-dihydroxy-2-naphthoate octaprenyltransferase, EC 2.5.1.74
   1,4-Dihydroxy-2-naphthoate + proton + all-trans-Octaprenyl diphosphate → 2-Demethylmenaquinol 8 + carbon dioxide + Diphosphate  (cytosol)
   Genes: 6666666.58896.peg.2158 [g215] or 6666666.58896.peg.2159 [g216]

73. 6-hydroxymethyl-dihydropterin pyrophosphokinase, EC 2.7.6.3
   6-hydroxymethyl dihydropterin + ATP → 6-hydroxymethyl-dihydropterin pyrophosphate + AMP + proton  (cytosol)
   Genes: 6666666.58896.peg.3215 [g808] or 6666666.58896.peg.744 [g809]

74. 4-amino-2-methyl-5-phosphomethylpyrimidine synthetase
   5-amino-1-(5-phospho-D-ribosyl)imidazole + Water + Nicotinamide adenine dinucleotide → 4-Amino-2-methyl-5-phosphomethylpyrimidine + 2 Formate + 3 proton + Nicotinamide adenine dinucleotide - reduced  (cytosol)
   Genes: 6666666.58896.peg.650 [g816]

75. phosphomethylpyrimidine kinase, EC 2.7.4.7
   4-Amino-2-methyl-5-phosphomethylpyrimidine + ATP → 2-Methyl-4-amino-5-hydroxymethylpyrimidine diphosphate + ADP  (cytosol)
   Genes: 6666666.58896.peg.790 [g817]

76. hydroxymethylpyrimidine kinase (ATP), EC 2.7.1.49
   4-Amino-5-hydroxymethyl-2-methylpyrimidine + ATP → 4-Amino-2-methyl-5-phosphomethylpyrimidine + ADP + proton  (cytosol)
   Genes: 6666666.58896.peg.790 [g817]

77. L-aspartate oxidase, EC 1.4.3.16
   L-aspartate(1-) + Fumarate → proton + Iminoaspartate + Succinate  (cytosol)

78. 2-octaprenyl-6-methoxyphenol hydroxylase (anaerobic), EC 1.14.13.-
   2-Octaprenyl-6-methoxyphenol + 2 ATP + 3 Water + Nicotinamide adenine dinucleotide → 2-Octaprenyl-6-methoxy-1,4-benzoquinol + 2 ADP + 3 proton + Nicotinamide adenine dinucleotide - reduced + 2 hydrogenphosphate  (cytosol)

79. 2-Octaprenyl-6-methoxy-benzoquinol methylase, EC 2.1.1.201
   2-Octaprenyl-6-methoxy-1,4-benzoquinol + S-Adenosyl-L-methionine → 2-Octaprenyl-3-methyl-6-methoxy- 1,4-benzoquinol + S-Adenosyl-L-homocysteine + proton  (cytosol)

80. 2-Octaprenyl-3-methyl-6-methoxy-1,4-benzoquinol hydroxylase (anaerobic), EC 1.14.13.-
   2-Octaprenyl-3-methyl-6-methoxy- 1,4-benzoquinol + 2 ATP + 3 Water + Nicotinamide adenine dinucleotide → 2-Octaprenyl-3-methyl-5-hydroxy-6-methoxy-1,4-benzoquinol + 2 ADP + 3 proton + Nicotinamide adenine dinucleotide - reduced + 2 hydrogenphosphate  (cytosol)

81. 3-Dimethylubiquinonol 3-methyltransferase, EC 2.1.1.64
   2-Octaprenyl-3-methyl-5-hydroxy-6-methoxy-1,4-benzoquinol + S-Adenosyl-L-methionine → S-Adenosyl-L-homocysteine + proton + Ubiquinol-8  (cytosol)

82. 2-Octaprenylphenol hydroxylase (anaerobic)
   2-Octaprenylphenol + 2 ATP + 3 Water + Nicotinamide adenine dinucleotide → 2-Octaprenyl-6-hydroxyphenol + 2 ADP + 3 proton + Nicotinamide adenine dinucleotide - reduced + 2 hydrogenphosphate  (cytosol)

83. Malonyl-CoA methyltransferase BioC, EC 2.1.1.197
   S-Adenosyl-L-methionine + Malonyl-CoA → S-Adenosyl-L-homocysteine + Malonyl-CoA methyl ester  (cytosol)

84. Chorismate pyruvate lyase, EC 4.1.3.40
   chorismate → 4-hydroxybenzoate + pyruvate  (cytosol)

Genes: 6666666.58896.peg.2568, 6666666.58896.peg.811, 6666666.58896.peg.810, 6666666.58896.peg.557, 6666666.58896.peg.1536, 6666666.58896.peg.915, 6666666.58896.peg.1537, 6666666.58896.peg.3975, 6666666.58896.peg.4597, 6666666.58896.peg.3402, 6666666.58896.peg.2951, 6666666.58896.peg.656, 6666666.58896.peg.2583, 6666666.58896.peg.1540, 6666666.58896.peg.2200, 6666666.58896.peg.117, 6666666.58896.peg.1420, 6666666.58896.peg.2158, 6666666.58896.peg.2159, 6666666.58896.peg.3487, 6666666.58896.peg.2211, 6666666.58896.peg.2214, 6666666.58896.peg.4895, 6666666.58896.peg.1496, 6666666.58896.peg.4368, 6666666.58896.peg.4549, 6666666.58896.peg.2721, 6666666.58896.peg.1221, 6666666.58896.peg.2305, 6666666.58896.peg.233, 6666666.58896.peg.2939, 6666666.58896.peg.4188, 6666666.58896.peg.4258, 6666666.58896.peg.736, 6666666.58896.peg.5003, 6666666.58896.peg.4229, 6666666.58896.peg.4472, 6666666.58896.peg.2693, 6666666.58896.peg.4137, 6666666.58896.peg.3077, 6666666.58896.peg.1761, 6666666.58896.peg.4180, 6666666.58896.peg.734, 6666666.58896.peg.4174, 6666666.58896.peg.221, 6666666.58896.peg.1661, 6666666.58896.peg.5005, 6666666.58896.peg.1226, 6666666.58896.peg.4596, 6666666.58896.peg.3592, 6666666.58896.peg.4654, 6666666.58896.peg.1449, 6666666.58896.peg.4751, 6666666.58896.peg.3381, 6666666.58896.peg.4538, 6666666.58896.peg.1402, 6666666.58896.peg.5007, 6666666.58896.peg.5006, 6666666.58896.peg.682, 6666666.58896.peg.685, 6666666.58896.peg.683, 6666666.58896.peg.687, 6666666.58896.peg.681, 6666666.58896.peg.686, 6666666.58896.peg.1443, 6666666.58896.peg.870, 6666666.58896.peg.3215, 6666666.58896.peg.744, 6666666.58896.peg.3644, 6666666.58896.peg.3916, 6666666.58896.peg.1577, 6666666.58896.peg.650, 6666666.58896.peg.790

Subsystem: Cofactor and Prosthetic Group Biosynthesis